A KEGG organism pathway
Organism: Pandoraea faecigallinarum (Prokaryotes > Bacteria > Betaproteobacteria > Pandoraea)
The steps and any description are KEGG's general ones. This genome's genes are matched to them by orthology.

Reaction sequence 1:
Step 1: Pyruvate => (S)-2-Acetolactate. (S)-2-Acetolactate + CO2 <=> 2 Pyruvate (R00226, EC 2.2.1.6). Catalysed by acetolactate synthase I/II/III large subunit: AB870_00625, AB870_01930, AB870_17010; acetolactate synthase I/III small subunit: AB870_01925.
Step 2: (S)-2-Acetolactate <=> 3-Hydroxy-3-methyl-2-oxobutanoic acid (R05071, EC 1.1.1.86). Catalysed by ketol-acid reductoisomerase: AB870_01920.
Step 3: 3-Hydroxy-3-methyl-2-oxobutanoic acid => (R)-2,3-Dihydroxy-3-methylbutanoate. (R)-2,3-Dihydroxy-3-methylbutanoate + NADP+ <=> 3-Hydroxy-3-methyl-2-oxobutanoic acid + NADPH + H+ (R04440, EC 1.1.1.86). Catalysed by ketol-acid reductoisomerase: AB870_01920.
Alternative to steps 2-3: (S)-2-Acetolactate => (R)-2,3-Dihydroxy-3-methylbutanoate. (R)-2,3-Dihydroxy-3-methylbutanoate + NADP+ <=> (S)-2-Acetolactate + NADPH + H+ (R04439, EC 1.1.1.86). Catalysed by ketol-acid reductoisomerase: AB870_01920.
Step 4: (R)-2,3-Dihydroxy-3-methylbutanoate => 3-Methyl-2-oxobutanoic acid. (R)-2,3-Dihydroxy-3-methylbutanoate <=> 3-Methyl-2-oxobutanoic acid + H2O (R04441, EC 4.2.1.9). Catalysed by dihydroxy-acid dehydratase: AB870_02460, AB870_17280, AB870_17285.
Step 5: 3-Methyl-2-oxobutanoic acid <=> L-Valine. L-Valine + 2-Oxoglutarate <=> 3-Methyl-2-oxobutanoic acid + L-Glutamate (R01214, EC 2.6.1.42). Catalysed by branched-chain amino acid aminotransferase: AB870_14495.
Step 6: New starting compound: 2-Oxobutanoate => (S)-2-Aceto-2-hydroxybutanoate. Pyruvate + 2-Oxobutanoate <=> (S)-2-Aceto-2-hydroxybutanoate + CO2 (R08648, EC 2.2.1.6). Catalysed by acetolactate synthase I/II/III large subunit: AB870_00625, AB870_01930, AB870_17010; acetolactate synthase I/III small subunit: AB870_01925.
Step 7: (S)-2-Aceto-2-hydroxybutanoate <=> (R)-3-Hydroxy-3-methyl-2-oxopentanoate (R05069, EC 1.1.1.86). Catalysed by ketol-acid reductoisomerase: AB870_01920.
Step 8: (R)-3-Hydroxy-3-methyl-2-oxopentanoate => (R)-2,3-Dihydroxy-3-methylpentanoate. (R)-2,3-Dihydroxy-3-methylpentanoate + NADP+ <=> (R)-3-Hydroxy-3-methyl-2-oxopentanoate + NADPH + H+ (R05068, EC 1.1.1.86). Catalysed by ketol-acid reductoisomerase: AB870_01920.
Step 9: (R)-2,3-Dihydroxy-3-methylpentanoate => (S)-3-Methyl-2-oxopentanoic acid. (R)-2,3-Dihydroxy-3-methylpentanoate <=> (S)-3-Methyl-2-oxopentanoic acid + H2O (R05070, EC 4.2.1.9). Catalysed by dihydroxy-acid dehydratase: AB870_02460, AB870_17280, AB870_17285.
Step 10: (S)-3-Methyl-2-oxopentanoic acid <=> L-Isoleucine. L-Isoleucine + 2-Oxoglutarate <=> (S)-3-Methyl-2-oxopentanoic acid + L-Glutamate (R02199, EC 2.6.1.42). Catalysed by branched-chain amino acid aminotransferase: AB870_14495.

Reaction sequence 2:
Step 1: L-Aspartate => 4-Phospho-L-aspartate. ATP + L-Aspartate <=> ADP + 4-Phospho-L-aspartate (R00480, EC 2.7.2.4). Catalysed by aspartate kinase: AB870_20195.
Step 2: 4-Phospho-L-aspartate => L-Aspartate 4-semialdehyde. L-Aspartate 4-semialdehyde + Orthophosphate + NADP+ <=> 4-Phospho-L-aspartate + NADPH + H+ (R02291, EC 1.2.1.11). Catalysed by aspartate-semialdehyde dehydrogenase: AB870_20020.
Step 3: L-Aspartate 4-semialdehyde => (2S,4S)-4-Hydroxy-2,3,4,5-tetrahydrodipicolinate. L-Aspartate 4-semialdehyde + Pyruvate <=> (2S,4S)-4-Hydroxy-2,3,4,5-tetrahydrodipicolinate + H2O (R10147, EC 4.3.3.7). Catalysed by 4-hydroxy-tetrahydrodipicolinate synthase: AB870_00265, AB870_16890, AB870_17705, AB870_19695, AB870_23050.
Step 4: (2S,4S)-4-Hydroxy-2,3,4,5-tetrahydrodipicolinate => 2,3,4,5-Tetrahydrodipicolinate. 2,3,4,5-Tetrahydrodipicolinate + NAD+ + H2O <=> (2S,4S)-4-Hydroxy-2,3,4,5-tetrahydrodipicolinate + NADH + H+ (R04198, EC 1.17.1.8). Catalysed by 4-hydroxy-tetrahydrodipicolinate reductase: AB870_08165. Alternatively: 2,3,4,5-Tetrahydrodipicolinate + NADP+ + H2O <=> (2S,4S)-4-Hydroxy-2,3,4,5-tetrahydrodipicolinate + NADPH + H+ (R04199, EC 1.17.1.8). Catalysed by 4-hydroxy-tetrahydrodipicolinate reductase: AB870_08165.
Step 5: 2,3,4,5-Tetrahydrodipicolinate => N-Succinyl-2-L-amino-6-oxoheptanedioate. Succinyl-CoA + 2,3,4,5-Tetrahydrodipicolinate + H2O <=> CoA + N-Succinyl-2-L-amino-6-oxoheptanedioate (R04365, EC 2.3.1.117). Catalysed by 2,3,4,5-tetrahydropyridine-2,6-dicarboxylate N-succinyltransferase: AB870_21440.
Step 6: N-Succinyl-2-L-amino-6-oxoheptanedioate => N-Succinyl-LL-2,6-diaminoheptanedioate. N-Succinyl-LL-2,6-diaminoheptanedioate + 2-Oxoglutarate <=> N-Succinyl-2-L-amino-6-oxoheptanedioate + L-Glutamate (R04475, EC 2.6.1.17). Catalysed by acetylornithine/N-succinyldiaminopimelate aminotransferase: AB870_06170; N-succinyldiaminopimelate aminotransferase: AB870_21445.
Step 7: N-Succinyl-LL-2,6-diaminoheptanedioate => LL-2,6-Diaminoheptanedioate. N-Succinyl-LL-2,6-diaminoheptanedioate + H2O <=> Succinate + LL-2,6-Diaminoheptanedioate (R02734, EC 3.5.1.18). Catalysed by succinyl-diaminopimelate desuccinylase: AB870_21430.
Step 8: LL-2,6-Diaminoheptanedioate <=> meso-2,6-Diaminoheptanedioate (R02735, EC 5.1.1.7). Catalysed by diaminopimelate epimerase: AB870_12500.
Step 9: meso-2,6-Diaminoheptanedioate => L-Lysine. meso-2,6-Diaminoheptanedioate <=> L-Lysine + CO2 (R00451, EC 4.1.1.20). Catalysed by diaminopimelate decarboxylase: AB870_09675.

Reaction sequence 3:
Step 1: 5-Phospho-alpha-D-ribose 1-diphosphate => 1-(5-Phospho-D-ribosyl)-ATP. 1-(5-Phospho-D-ribosyl)-ATP + Diphosphate <=> ATP + 5-Phospho-alpha-D-ribose 1-diphosphate (R01071, EC 2.4.2.17). Catalysed by ATP phosphoribosyltransferase: AB870_09480; ATP phosphoribosyltransferase regulatory subunit: AB870_20460.
Step 2: 1-(5-Phospho-D-ribosyl)-ATP => Phosphoribosyl-AMP. 1-(5-Phospho-D-ribosyl)-ATP + H2O <=> Phosphoribosyl-AMP + Diphosphate (R04035, EC 3.6.1.31). Catalysed by phosphoribosyl-ATP pyrophosphohydrolase: AB870_09430.
Step 3: Phosphoribosyl-AMP => 5-(5-Phospho-D-ribosylaminoformimino)-1-(5-phosphoribosyl)-imidazole-4-carboxamide. Phosphoribosyl-AMP + H2O <=> 5-(5-Phospho-D-ribosylaminoformimino)-1-(5-phosphoribosyl)-imidazole-4-carboxamide (R04037, EC 3.5.4.19). Catalysed by phosphoribosyl-AMP cyclohydrolase: AB870_09435.
Step 4: 5-(5-Phospho-D-ribosylaminoformimino)-1-(5-phosphoribosyl)-imidazole-4-carboxamide <=> N-(5'-Phospho-D-1'-ribulosylformimino)-5-amino-1-(5''-phospho-D-ribosyl)-4-imidazolecarboxamide (R04640, EC 5.3.1.16). Catalysed by phosphoribosylformimino-5-aminoimidazole carboxamide ribotide isomerase: AB870_09445.
Step 5: N-(5'-Phospho-D-1'-ribulosylformimino)-5-amino-1-(5''-phospho-D-ribosyl)-4-imidazolecarboxamide => D-erythro-1-(Imidazol-4-yl)glycerol 3-phosphate. N-(5'-Phospho-D-1'-ribulosylformimino)-5-amino-1-(5''-phospho-D-ribosyl)-4-imidazolecarboxamide + L-Glutamine <=> D-erythro-1-(Imidazol-4-yl)glycerol 3-phosphate + 1-(5'-Phosphoribosyl)-5-amino-4-imidazolecarboxamide + L-Glutamate (R04558, EC 4.3.2.10). Catalysed by imidazole glycerol-phosphate synthase subunit HisF: AB870_09440; imidazole glycerol-phosphate synthase subunit HisH: AB870_09450.
Step 6: D-erythro-1-(Imidazol-4-yl)glycerol 3-phosphate => 3-(Imidazol-4-yl)-2-oxopropyl phosphate. D-erythro-1-(Imidazol-4-yl)glycerol 3-phosphate <=> 3-(Imidazol-4-yl)-2-oxopropyl phosphate + H2O (R03457, EC 4.2.1.19). Catalysed by imidazoleglycerol-phosphate dehydratase: AB870_09460.
Step 7: 3-(Imidazol-4-yl)-2-oxopropyl phosphate => L-Histidinol phosphate. L-Histidinol phosphate + 2-Oxoglutarate <=> 3-(Imidazol-4-yl)-2-oxopropyl phosphate + L-Glutamate (R03243, EC 2.6.1.9). Catalysed by histidinol-phosphate aminotransferase: AB870_09465, AB870_20085.
Step 8: L-Histidinol phosphate => L-Histidinol. L-Histidinol phosphate + H2O <=> L-Histidinol + Orthophosphate (R03013, EC 3.1.3.15). Catalysed by histidinol-phosphatase: AB870_18405; histidinol-phosphatase: AB870_06590.
Step 9: L-Histidinol => L-Histidinal. L-Histidinol + NAD+ <=> L-Histidinal + NADH + H+ (R03012, EC 1.1.1.23). Catalysed by histidinol dehydrogenase: AB870_09475.
Step 10: L-Histidinal => L-Histidine. L-Histidinal + H2O + NAD+ <=> L-Histidine + NADH + H+ (R01163, EC 1.1.1.23). Catalysed by histidinol dehydrogenase: AB870_09475.

Reaction sequence 4:
Step 1: Chorismate => Anthranilate. Chorismate + Ammonia <=> Anthranilate + Pyruvate + H2O (R00985, EC 4.1.3.27). Catalysed by anthranilate synthase component I: AB870_08730; anthranilate synthase component II: AB870_08785. Alternatively: Chorismate + L-Glutamine <=> Anthranilate + Pyruvate + L-Glutamate (R00986, EC 4.1.3.27). Catalysed by anthranilate synthase component I: AB870_08730; anthranilate synthase component II: AB870_08785.
Step 2: Anthranilate => N-(5-Phospho-D-ribosyl)anthranilate. N-(5-Phospho-D-ribosyl)anthranilate + Diphosphate <=> Anthranilate + 5-Phospho-alpha-D-ribose 1-diphosphate (R01073, EC 2.4.2.18). Catalysed by anthranilate phosphoribosyltransferase: AB870_08790.
Step 3: N-(5-Phospho-D-ribosyl)anthranilate <=> 1-(2-Carboxyphenylamino)-1-deoxy-D-ribulose 5-phosphate (R03509, EC 5.3.1.24). Catalysed by phosphoribosylanthranilate isomerase: AB870_20035.
Step 4: 1-(2-Carboxyphenylamino)-1-deoxy-D-ribulose 5-phosphate => Indoleglycerol phosphate. 1-(2-Carboxyphenylamino)-1-deoxy-D-ribulose 5-phosphate <=> Indoleglycerol phosphate + CO2 + H2O (R03508, EC 4.1.1.48). Catalysed by indole-3-glycerol phosphate synthase: trpC (AB870_08795).
Step 5: Indoleglycerol phosphate => L-Tryptophan. L-Serine + Indoleglycerol phosphate <=> L-Tryptophan + D-Glyceraldehyde 3-phosphate + H2O (R02722, EC 4.2.1.20). Catalysed by tryptophan synthase alpha chain: AB870_20050; tryptophan synthase beta chain: AB870_20040.

Reaction sequence 5:
Step 1: L-Glutamate => N-Acetyl-L-glutamate. Acetyl-CoA + L-Glutamate <=> CoA + N-Acetyl-L-glutamate (R00259, EC 2.3.1.1). Catalysed by glutamate N-acetyltransferase / amino-acid N-acetyltransferase: AB870_08515; amino-acid N-acetyltransferase: AB870_20990.
Step 2: N-Acetyl-L-glutamate => N-Acetyl-L-glutamate 5-phosphate. ATP + N-Acetyl-L-glutamate <=> ADP + N-Acetyl-L-glutamate 5-phosphate (R02649, EC 2.7.2.8). Catalysed by acetylglutamate kinase: AB870_12585.
Step 3: N-Acetyl-L-glutamate 5-phosphate => N-Acetyl-L-glutamate 5-semialdehyde. N-Acetyl-L-glutamate 5-semialdehyde + Orthophosphate + NADP+ <=> N-Acetyl-L-glutamate 5-phosphate + NADPH + H+ (R03443, EC 1.2.1.38). Catalysed by N-acetyl-gamma-glutamyl-phosphate reductase: AB870_15485, AB870_17965.
Step 4: N-Acetyl-L-glutamate 5-semialdehyde => N-Acetylornithine. N-Acetylornithine + 2-Oxoglutarate <=> N-Acetyl-L-glutamate 5-semialdehyde + L-Glutamate (R02283, EC 2.6.1.11). Catalysed by acetylornithine/N-succinyldiaminopimelate aminotransferase: AB870_06170.
Step 5: N-Acetylornithine => L-Ornithine. N-Acetylornithine + H2O <=> Acetate + L-Ornithine (R00669, EC 3.5.1.16). Catalysed by acetylornithine deacetylase: AB870_01160. Alternatively: N-Acetylornithine + L-Glutamate <=> L-Ornithine + N-Acetyl-L-glutamate (R02282, EC 2.3.1.35). Catalysed by glutamate N-acetyltransferase / amino-acid N-acetyltransferase: AB870_08515.

Reaction sequence 6:
Step 1: Glycerone phosphate <=> D-Glyceraldehyde 3-phosphate. D-Glyceraldehyde 3-phosphate <=> Glycerone phosphate (R01015, EC 5.3.1.1). Catalysed by triosephosphate isomerase (TIM): AB870_19745.
Step 2: D-Glyceraldehyde 3-phosphate <=> 3-Phospho-D-glyceroyl phosphate. D-Glyceraldehyde 3-phosphate + Orthophosphate + NAD+ <=> 3-Phospho-D-glyceroyl phosphate + NADH + H+ (R01061, EC 1.2.1.12). Catalysed by glyceraldehyde 3-phosphate dehydrogenase (phosphorylating): AB870_08190.
Step 3: 3-Phospho-D-glyceroyl phosphate <=> 3-Phospho-D-glycerate. ATP + 3-Phospho-D-glycerate <=> ADP + 3-Phospho-D-glyceroyl phosphate (R01512, EC 2.7.2.3). Catalysed by phosphoglycerate kinase: AB870_05105.
Step 4: 3-Phospho-D-glycerate <=> 2-Phospho-D-glycerate. 2-Phospho-D-glycerate <=> 3-Phospho-D-glycerate (R01518, EC 5.4.2.11). Catalysed by 2,3-bisphosphoglycerate-dependent phosphoglycerate mutase: gpmA (AB870_13830); 2,3-bisphosphoglycerate-dependent phosphoglycerate mutase: AB870_15530.
Step 5: 2-Phospho-D-glycerate <=> Phosphoenolpyruvate. 2-Phospho-D-glycerate <=> Phosphoenolpyruvate + H2O (R00658, EC 4.2.1.11). Catalysed by enolase 1/2/3: AB870_19635.
Step 6: Phosphoenolpyruvate => Pyruvate. ATP + Pyruvate <=> ADP + Phosphoenolpyruvate (R00200, EC 2.7.1.40). Catalysed by pyruvate kinase: AB870_05100.

Reaction sequence 7:
Step 1: L-Aspartate => 4-Phospho-L-aspartate. Reaction R00480 (AB870_20195), as in step 1 of reaction sequence 2.
Step 2: 4-Phospho-L-aspartate => L-Aspartate 4-semialdehyde. Reaction R02291 (AB870_20020), as in step 2 of reaction sequence 2.
Step 3: L-Aspartate 4-semialdehyde => L-Homoserine. L-Homoserine + NAD+ <=> L-Aspartate 4-semialdehyde + NADH + H+ (R01773, EC 1.1.1.3). Catalysed by homoserine dehydrogenase: AB870_21280. Alternatively: L-Homoserine + NADP+ <=> L-Aspartate 4-semialdehyde + NADPH + H+ (R01775, EC 1.1.1.3). Catalysed by homoserine dehydrogenase: AB870_21280.
Step 4: L-Homoserine => O-Phospho-L-homoserine. ATP + L-Homoserine <=> ADP + O-Phospho-L-homoserine (R01771, EC 2.7.1.39). Catalysed by homoserine kinase type II: AB870_02970.
Step 5: O-Phospho-L-homoserine => L-Threonine. O-Phospho-L-homoserine + H2O <=> L-Threonine + Orthophosphate (R01466, EC 4.2.3.1). Catalysed by threonine synthase: AB870_13900, AB870_21285.

Reaction sequence 8:
Step 1: D-Fructose 6-phosphate + D-Glyceraldehyde 3-phosphate <=> D-Erythrose 4-phosphate + D-Xylulose 5-phosphate (R01067, EC 2.2.1.1). Catalysed by transketolase: AB870_08195.
Step 2: D-Erythrose 4-phosphate + D-Fructose 6-phosphate <=> Sedoheptulose 7-phosphate + D-Glyceraldehyde 3-phosphate. Sedoheptulose 7-phosphate + D-Glyceraldehyde 3-phosphate <=> D-Erythrose 4-phosphate + D-Fructose 6-phosphate (R08575, EC 2.2.1.2). Catalysed by transaldolase: AB870_20970.
Step 3: Sedoheptulose 7-phosphate + D-Glyceraldehyde 3-phosphate <=> D-Ribose 5-phosphate + D-Xylulose 5-phosphate (R01641, EC 2.2.1.1). Catalysed by transketolase: AB870_08195.
Step 4: D-Xylulose 5-phosphate <=> D-Ribulose 5-phosphate. D-Ribulose 5-phosphate <=> D-Xylulose 5-phosphate (R01529, EC 5.1.3.1). Catalysed by ribulose-phosphate 3-epimerase: AB870_08720.
Step 5: D-Ribulose 5-phosphate <=> D-Ribose 5-phosphate. D-Ribose 5-phosphate <=> D-Ribulose 5-phosphate (R01056, EC 5.3.1.6). Catalysed by ribose 5-phosphate isomerase A: AB870_20975.

Reaction sequence 9:
Step 1: 3-Phospho-D-glycerate <=> 3-Phosphonooxypyruvate. 3-Phospho-D-glycerate + NAD+ <=> 3-Phosphonooxypyruvate + NADH + H+ (R01513, EC 1.1.1.95). Catalysed by D-3-phosphoglycerate dehydrogenase / 2-oxoglutarate reductase: AB870_12070.
Step 2: 3-Phosphonooxypyruvate <=> O-Phospho-L-serine. O-Phospho-L-serine + 2-Oxoglutarate <=> 3-Phosphonooxypyruvate + L-Glutamate (R04173, EC 2.6.1.52). Catalysed by phosphoserine aminotransferase: AB870_17365.
Step 3: O-Phospho-L-serine => L-Serine. O-Phospho-L-serine + H2O <=> L-Serine + Orthophosphate (R00582, EC 3.1.3.3). Catalysed by phosphoserine phosphatase: AB870_01195.

Reaction sequence 10:
Step 1: Chorismate <=> Prephenate (R01715, EC 5.4.99.5). Catalysed by chorismate mutase: AB870_17635; chorismate mutase / prephenate dehydratase: AB870_17370.
Step 2: Prephenate => Phenylpyruvate. Prephenate <=> Phenylpyruvate + H2O + CO2 (R01373, EC 4.2.1.51, 4.2.1.91). Catalysed by cyclohexadienyl dehydratase: AB870_10625; chorismate mutase / prephenate dehydratase: AB870_17370.
Step 3: Phenylpyruvate => L-Phenylalanine. L-Phenylalanine + 2-Oxoglutarate <=> Phenylpyruvate + L-Glutamate (R00694, EC 2.6.1.57, 2.6.1.9). Catalysed by histidinol-phosphate aminotransferase: AB870_09465, AB870_20085; aromatic-amino-acid transaminase: AB870_09935, AB870_14875, AB870_19480.

Reaction sequence 11:
Step 1: Chorismate => Prephenate. Reaction R01715 (AB870_17635, AB870_17370), as in step 1 of reaction sequence 10.
Step 2: Prephenate => 3-(4-Hydroxyphenyl)pyruvate. Prephenate + NAD+ <=> 3-(4-Hydroxyphenyl)pyruvate + CO2 + NADH + H+ (R01728, EC 1.3.1.12). Catalysed by prephenate dehydrogenase: AB870_17375.
Step 3: 3-(4-Hydroxyphenyl)pyruvate => L-Tyrosine. L-Tyrosine + 2-Oxoglutarate <=> 3-(4-Hydroxyphenyl)pyruvate + L-Glutamate (R00734, EC 2.6.1.57, 2.6.1.9). Catalysed by histidinol-phosphate aminotransferase: AB870_09465, AB870_20085; aromatic-amino-acid transaminase: AB870_09935, AB870_14875, AB870_19480.

Reaction sequence 12:
Step 1: Oxaloacetate + Acetyl-CoA => Citrate. Citrate + CoA <=> Acetyl-CoA + H2O + Oxaloacetate (R00351, EC 2.3.3.1, 2.3.3.5). Catalysed by citrate synthase: AB870_17985, AB870_19995, AB870_22340; 2-methylcitrate synthase: AB870_02400.
Step 2: Citrate => Isocitrate. Citrate <=> cis-Aconitate + H2O (R01325, EC 4.2.1.3). Catalysed by aconitate hydratase: AB870_19950; aconitate hydratase 2 / 2-methylisocitrate dehydratase: AB870_02165. Then: Isocitrate <=> cis-Aconitate + H2O (R01900, EC 4.2.1.3). Catalysed by aconitate hydratase: AB870_19950; aconitate hydratase 2 / 2-methylisocitrate dehydratase: AB870_02165. Alternatively: Citrate <=> Isocitrate (R01324, EC 4.2.1.3). Catalysed by aconitate hydratase: AB870_19950; aconitate hydratase 2 / 2-methylisocitrate dehydratase: AB870_02165.
Step 3: Isocitrate => 2-Oxoglutarate. Isocitrate + NADP+ <=> Oxalosuccinate + NADPH + H+ (R01899, EC 1.1.1.42). Catalysed by isocitrate dehydrogenase: AB870_03685, AB870_06365. Then: Oxalosuccinate <=> 2-Oxoglutarate + CO2 (R00268, EC 1.1.1.42). Catalysed by isocitrate dehydrogenase: AB870_03685, AB870_06365. Alternatively: Isocitrate + NADP+ <=> 2-Oxoglutarate + CO2 + NADPH + H+ (R00267, EC 1.1.1.42). Catalysed by isocitrate dehydrogenase: AB870_03685, AB870_06365.

Reaction sequence 13:
Step 1: L-Glutamate => L-Glutamyl 5-phosphate. ATP + L-Glutamate <=> ADP + L-Glutamyl 5-phosphate (R00239, EC 2.7.2.11). Catalysed by glutamate 5-kinase: AB870_08435.
Step 2: L-Glutamyl 5-phosphate => L-Glutamate 5-semialdehyde. L-Glutamate 5-semialdehyde + Orthophosphate + NADP+ <=> L-Glutamyl 5-phosphate + NADPH + H+ (R03313, EC 1.2.1.41). Catalysed by glutamate-5-semialdehyde dehydrogenase: AB870_08145.
Step 3: L-Glutamate 5-semialdehyde => (S)-1-Pyrroline-5-carboxylate. L-Glutamate 5-semialdehyde <=> (S)-1-Pyrroline-5-carboxylate + H2O (R03314). Non-enzymatic.
Step 4: (S)-1-Pyrroline-5-carboxylate => L-Proline. L-Proline + NADP+ <=> (S)-1-Pyrroline-5-carboxylate + NADPH + H+ (R01251, EC 1.5.1.2). Catalysed by pyrroline-5-carboxylate reductase: AB870_06770.

Reaction sequence 14:
Step 1: Carbamoyl phosphate + L-Ornithine => L-Citrulline. Carbamoyl phosphate + L-Ornithine <=> Orthophosphate + L-Citrulline (R01398, EC 2.1.3.3). Catalysed by ornithine carbamoyltransferase: AB870_06465.
Step 2: L-Citrulline + L-Aspartate => N-(L-Arginino)succinate. ATP + L-Citrulline + L-Aspartate <=> AMP + Diphosphate + N-(L-Arginino)succinate (R01954, EC 6.3.4.5). Catalysed by argininosuccinate synthase: AB870_13070.
Step 3: N-(L-Arginino)succinate => L-Arginine + Fumarate. N-(L-Arginino)succinate <=> Fumarate + L-Arginine (R01086, EC 4.3.2.1). Catalysed by argininosuccinate lyase: AB870_17630.

Reaction sequence 15 (genes listed for only part of it):
Step 1: L-Aspartate => 4-Phospho-L-aspartate. Reaction R00480 (AB870_20195), as in step 1 of reaction sequence 2.
Step 2: 4-Phospho-L-aspartate => L-Aspartate 4-semialdehyde. Reaction R02291 (AB870_20020), as in step 2 of reaction sequence 2.
Step 3: L-Aspartate 4-semialdehyde => L-Homoserine. Reaction R01773 (AB870_21280), as in step 3 of reaction sequence 7. Alternatively: Reaction R01775 (AB870_21280), as in step 3 of reaction sequence 7.
Step 4: L-Homoserine => O-Succinyl-L-homoserine. Succinyl-CoA + L-Homoserine <=> CoA + O-Succinyl-L-homoserine (R01777, EC 2.3.1.46). Catalysed by homoserine O-acetyltransferase/O-succinyltransferase: AB870_12710.
Step 5: O-Succinyl-L-homoserine => L-Cystathionine. Reaction R03260. No gene is listed for this step.
Step 6: From the product of step 3: L-Homoserine => O-Phospho-L-homoserine. Reaction R01771 (AB870_02970), as in step 4 of reaction sequence 7.
Step 7: O-Phospho-L-homoserine => L-Cystathionine. Reaction R13363. No gene is listed for this step.
Step 8: L-Cystathionine => L-Homocysteine. L-Cystathionine + H2O <=> L-Homocysteine + Ammonia + Pyruvate (R01286, EC 4.4.1.13). Catalysed by cysteine-S-conjugate beta-lyase: AB870_01200, AB870_11650.
Step 9: L-Homocysteine => L-Methionine. 5-Methyltetrahydrofolate + L-Homocysteine <=> Tetrahydrofolate + L-Methionine (R00946, EC 2.1.1.13). Catalysed by 5-methyltetrahydrofolate--homocysteine methyltransferase: AB870_13505, AB870_13510. Alternatively: 5-Methyltetrahydropteroyltri-L-glutamate + L-Homocysteine <=> Tetrahydropteroyltri-L-glutamate + L-Methionine (R04405, EC 2.1.1.14). Catalysed by 5-methyltetrahydropteroyltriglutamate--homocysteine methyltransferase: AB870_03955, AB870_22270.

Reaction sequence 16:
Step 1: L-Glutamate => N-Acetyl-L-glutamate. Reaction R00259 (AB870_08515, AB870_20990), as in step 1 of reaction sequence 5.
Step 2: N-Acetyl-L-glutamate => N-Acetyl-L-glutamate 5-phosphate. Reaction R02649 (AB870_12585), as in step 2 of reaction sequence 5.
Step 3: N-Acetyl-L-glutamate 5-phosphate => N-Acetyl-L-glutamate 5-semialdehyde. Reaction R03443 (AB870_15485, AB870_17965), as in step 3 of reaction sequence 5.
Step 4: N-Acetyl-L-glutamate 5-semialdehyde => N-Acetylornithine. Reaction R02283 (AB870_06170), as in step 4 of reaction sequence 5.
Step 5: N-Acetylornithine + Carbamoyl phosphate => N-Acetyl-L-citrulline. Carbamoyl phosphate + N-Acetylornithine <=> Orthophosphate + N-Acetyl-L-citrulline (R07245, EC 2.1.3.9). Catalysed by N-acetylornithine carbamoyltransferase: AB870_13895.
Step 6: N-Acetyl-L-citrulline => L-Citrulline. N-Acetyl-L-citrulline + H2O <=> Acetate + L-Citrulline (R09107, EC 3.5.1.16). Catalysed by acetylornithine deacetylase: AB870_01160.
Step 7: L-Citrulline + L-Aspartate => N-(L-Arginino)succinate. Reaction R01954 (AB870_13070), as in step 2 of reaction sequence 14.
Step 8: N-(L-Arginino)succinate => L-Arginine + Fumarate. Reaction R01086 (AB870_17630), as in step 3 of reaction sequence 14.

Reaction sequence 17 (genes listed for only part of it):
Step 1: Phosphoenolpyruvate + D-Erythrose 4-phosphate => 2-Dehydro-3-deoxy-D-arabino-heptonate 7-phosphate. Phosphoenolpyruvate + D-Erythrose 4-phosphate + H2O <=> 2-Dehydro-3-deoxy-D-arabino-heptonate 7-phosphate + Orthophosphate (R01826, EC 2.5.1.54). Catalysed by 3-deoxy-7-phosphoheptulonate synthase: AB870_06720.
Step 2: 2-Dehydro-3-deoxy-D-arabino-heptonate 7-phosphate => 3-Dehydroquinate. 2-Dehydro-3-deoxy-D-arabino-heptonate 7-phosphate <=> 3-Dehydroquinate + Orthophosphate (R03083, EC 4.2.3.4). Catalysed by 3-dehydroquinate synthase: AB870_09640.
Step 3: 3-Dehydroquinate => 3-Dehydroshikimate. 3-Dehydroquinate <=> 3-Dehydroshikimate + H2O (R03084, EC 4.2.1.10). Catalysed by 3-dehydroquinate dehydratase II: AB870_08310.
Step 4: 3-Dehydroshikimate => Shikimate. Shikimate + NADP+ <=> 3-Dehydroshikimate + NADPH + H+ (R02413, EC 1.1.1.25). Catalysed by shikimate dehydrogenase: AB870_08270.
Step 5: Shikimate => Shikimate 3-phosphate. Reaction R02412. No gene is listed for this step.
Step 6: Shikimate 3-phosphate => 5-O-(1-Carboxyvinyl)-3-phosphoshikimate. Phosphoenolpyruvate + Shikimate 3-phosphate <=> Orthophosphate + 5-O-(1-Carboxyvinyl)-3-phosphoshikimate (R03460, EC 2.5.1.19). Catalysed by 3-phosphoshikimate 1-carboxyvinyltransferase: AB870_17380.
Step 7: 5-O-(1-Carboxyvinyl)-3-phosphoshikimate => Chorismate. 5-O-(1-Carboxyvinyl)-3-phosphoshikimate <=> Chorismate + Orthophosphate (R01714, EC 4.2.3.5). Catalysed by chorismate synthase: AB870_01770.

Reaction sequence 18 (genes listed for only part of it):
Step 1: Pyruvate => (R)-2-Methylmalate. Reaction R07399. No gene is listed for this step.
Step 2: (R)-2-Methylmalate => 2-Methylmaleate. (R)-2-Methylmalate <=> 2-Methylmaleate + H2O (R03896, EC 4.2.1.35). Catalysed by 3-isopropylmalate/(R)-2-methylmalate dehydratase large subunit: AB870_03970, AB870_19255, AB870_20000; 3-isopropylmalate/(R)-2-methylmalate dehydratase small subunit: AB870_20010.
Step 3: 2-Methylmaleate => D-erythro-3-Methylmalate. 2-Methylmaleate + H2O <=> D-erythro-3-Methylmalate (R03898, EC 4.2.1.35). Catalysed by 3-isopropylmalate/(R)-2-methylmalate dehydratase large subunit: AB870_03970, AB870_19255, AB870_20000; 3-isopropylmalate/(R)-2-methylmalate dehydratase small subunit: AB870_20010.
Step 4: D-erythro-3-Methylmalate => 2-Oxobutanoate. 2-Oxobutanoate + CO2 + NADH + H+ <=> D-erythro-3-Methylmalate + NAD+ (R00994, EC 1.1.1.85). Catalysed by 3-isopropylmalate dehydrogenase: AB870_20015.

Further reactions:
L-Threonine => 2-Oxobutanoate. L-Threonine <=> 2-Oxobutanoate + Ammonia (R00996, EC 4.3.1.19). Catalysed by threonine dehydratase: AB870_01170, AB870_15295, AB870_22890.
L-Methionine => S-Adenosyl-L-methionine. Orthophosphate + Diphosphate + S-Adenosyl-L-methionine <=> ATP + L-Methionine + H2O (R00177, EC 2.5.1.6). Catalysed by S-adenosylmethionine synthetase: AB870_12490.
S-Adenosyl-L-homocysteine => S-Ribosyl-L-homocysteine. S-Adenosyl-L-homocysteine + H2O <=> S-Ribosyl-L-homocysteine + Adenine (R00194, EC 3.2.2.9). Catalysed by adenosylhomocysteine nucleosidase: AB870_15605.
L-Cystathionine => L-Cysteine. L-Cystathionine + H2O <=> L-Cysteine + Ammonia + 2-Oxobutanoate (R01001, EC 4.4.1.1). Catalysed by cystathionine gamma-lyase: AB870_15495.
D-Fructose 1,6-bisphosphate <=> D-Glyceraldehyde 3-phosphate. D-Fructose 1,6-bisphosphate <=> Glycerone phosphate + D-Glyceraldehyde 3-phosphate (R01068, EC 4.1.2.13). Catalysed by fructose-bisphosphate aldolase, class II: AB870_05095.
Prephenate => L-Arogenate. Oxaloacetate + L-Arogenate <=> L-Aspartate + Prephenate (R01731, EC 2.6.1.57). Catalysed by aromatic-amino-acid transaminase: AB870_09935, AB870_14875, AB870_19480.
L-Arogenate => L-Phenylalanine. L-Arogenate <=> L-Phenylalanine + H2O + CO2 (R00691, EC 4.2.1.51, 4.2.1.91). Catalysed by cyclohexadienyl dehydratase: AB870_10625; chorismate mutase / prephenate dehydratase: AB870_17370.
L-Serine => O-Acetyl-L-serine. L-Serine + Acetyl-CoA <=> O-Acetyl-L-serine + CoA (R00586, EC 2.3.1.30). Catalysed by serine O-acetyltransferase: AB870_20150, AB870_22865.
D-Ribose 5-phosphate => 5-Phospho-alpha-D-ribose 1-diphosphate. ATP + D-Ribose 5-phosphate <=> AMP + 5-Phospho-alpha-D-ribose 1-diphosphate (R01049, EC 2.7.6.1). Catalysed by ribose-phosphate pyrophosphokinase: AB870_14085.
3-Methyl-2-oxobutanoic acid => alpha-Isopropylmalate. alpha-Isopropylmalate + CoA <=> Acetyl-CoA + 3-Methyl-2-oxobutanoic acid + H2O (R01213, EC 2.3.3.13). Catalysed by 2-isopropylmalate synthase: AB870_01900, AB870_14900.
alpha-Isopropylmalate => (2R,3S)-3-Isopropylmalate. (2R,3S)-3-Isopropylmalate <=> alpha-Isopropylmalate (R10170, EC 4.2.1.33). Catalysed by 3-isopropylmalate/(R)-2-methylmalate dehydratase large subunit: AB870_03970, AB870_19255, AB870_20000; 3-isopropylmalate/(R)-2-methylmalate dehydratase small subunit: AB870_20010.
(2R,3S)-3-Isopropylmalate => 4-Methyl-2-oxopentanoate. (2R,3S)-3-Isopropylmalate + NAD+ <=> 4-Methyl-2-oxopentanoate + CO2 + NADH + H+ (R10052, EC 1.1.1.85). Catalysed by 3-isopropylmalate dehydrogenase: AB870_20015.
L-Aspartate => L-Alanine. L-Aspartate <=> L-Alanine + CO2 (R00397, EC 4.1.1.12). Catalysed by aspartate 4-decarboxylase: AB870_18430.
L-Glutamate => L-Glutamine. ATP + L-Glutamate + Ammonia <=> ADP + Orthophosphate + L-Glutamine (R00253, EC 6.3.1.2). Catalysed by glutamine synthetase: AB870_20800.
L-Glutamine => L-Glutamate. 2 L-Glutamate + NADP+ <=> L-Glutamine + 2-Oxoglutarate + NADPH + H+ (R00114, EC 1.4.1.13). Catalysed by glutamate synthase (NADPH) large chain: AB870_09600; glutamate synthase (NADPH) small chain: gltD (AB870_09595).
L-Threonine <=> Glycine. L-Threonine <=> Glycine + Acetaldehyde (R00751, EC 4.1.2.48). Catalysed by threonine aldolase: AB870_03015.
Glycine <=> L-Serine. 5,10-Methylenetetrahydrofolate + Glycine + H2O <=> Tetrahydrofolate + L-Serine (R00945, EC 2.1.2.1). Catalysed by glycine hydroxymethyltransferase: glyA (AB870_04200).
L-Serine => Pyruvate. L-Serine <=> Pyruvate + Ammonia (R00220, EC 4.3.1.17, 4.3.1.19). Catalysed by L-serine dehydratase: AB870_10675; threonine dehydratase: AB870_01170, AB870_15295, AB870_22890.
2-Oxoglutarate <=> L-Glutamate. L-Alanine + 2-Oxoglutarate <=> Pyruvate + L-Glutamate (R00258, EC 2.6.1.2). Catalysed by alanine-synthesizing transaminase: AB870_21275.
(S)-1-Pyrroline-5-carboxylate => L-Proline. L-Proline + NAD+ <=> (S)-1-Pyrroline-5-carboxylate + NADH + H+ (R01248, EC 1.5.1.2). Catalysed by pyrroline-5-carboxylate reductase: AB870_06770.
L-Phenylalanine => L-Tyrosine. Tetrahydrobiopterin + L-Phenylalanine + Oxygen <=> Dihydrobiopterin + L-Tyrosine + H2O (R01795, EC 1.14.16.1). Catalysed by phenylalanine-4-hydroxylase: AB870_11385.
O-Acetyl-L-serine => S-Sulfo-L-cysteine. O-Acetyl-L-serine + Thiosulfate <=> S-Sulfo-L-cysteine + Acetate (R03132, EC 2.5.1.144). Catalysed by S-sulfo-L-cysteine synthase (O-acetyl-L-serine-dependent): AB870_17435.
L-Histidinol => L-Histidine. L-Histidinol + 2 NAD+ + H2O <=> L-Histidine + 2 NADH + 2 H+ (R01158, EC 1.1.1.23). Catalysed by histidinol dehydrogenase: AB870_09475.
L-Leucine <=> 4-Methyl-2-oxopentanoate. L-Leucine + 2-Oxoglutarate <=> 4-Methyl-2-oxopentanoate + L-Glutamate (R01090, EC 2.6.1.42). Catalysed by branched-chain amino acid aminotransferase: AB870_14495.

Name of this pathway: Biosynthesis of amino acids - Pandoraea faecigallinarum
KEGG pathway pfg01230
Class: Pathway map

Modules complete in this genome:
Valine/isoleucine biosynthesis, pyruvate => valine / 2-oxobutanoate => isoleucine (M00019)
Serine biosynthesis, glycerate-3P => serine (M00020)
Tryptophan biosynthesis, chorismate => tryptophan (M00023)
Phenylalanine biosynthesis, chorismate => phenylpyruvate => phenylalanine (M00024)
Tyrosine biosynthesis, chorismate => HPP => tyrosine (M00025)
Histidine biosynthesis, PRPP => histidine (M00026)
Ornithine biosynthesis, glutamate => ornithine (M00028)
Citrate cycle, first carbon oxidation, oxaloacetate => 2-oxoglutarate (M00010)
Glycolysis, core module involving three-carbon compounds (M00002)
PRPP biosynthesis, ribose-5P => PRPP (M00005)
Pentose phosphate pathway, non-oxidative phase, fructose-6P => ribose-5P (M00007)
Proline biosynthesis, glutamate => proline (M00015)
Lysine biosynthesis, succinyl-DAP pathway, aspartate => lysine (M00016)
Threonine biosynthesis, aspartate => homoserine => threonine (M00018)
Isoleucine biosynthesis, threonine => 2-oxobutanoate => isoleucine (M00570)
Leucine biosynthesis, 2-oxoisovalerate => 2-oxoisocaproate (M00432)
Arginine biosynthesis, ornithine => arginine (M00844)
